One subsystem of The Consensus Genome-Scale Metabolic Model of Yeast (hongzhonglu/digital_cell_course), a genome-scale metabolic model of Saccharomyces cerevisiae S288C: 12 reactions and 8 genes.

1. 4-amino-4-deoxychorismate synthase, EC 2.6.1.85
   chorismate + L-glutamine → 4-amino-4-deoxychorismate + L-glutamate  (cytoplasm)
   Genes: ABZ1
   KEGG R01716; MetaNetX MNXR95440

2. 4-aminobenzoate synthase, EC 4.1.3.38
   4-amino-4-deoxychorismate → 4-aminobenzoate + H+ + pyruvate  (cytoplasm)
   Genes: ABZ2
   KEGG R05553; MetaNetX MNXR95436

3. dihydrofolate synthase, EC 6.3.2.12
   7,8-dihydropteroate + ATP + L-glutamate → ADP + dihydrofolic acid + H+ + phosphate  (cytoplasm)
   Genes: FOL3
   Evidence: PMID 11731153
   KEGG R02237; MetaNetX MNXR140043
   Note: MetaNetX ID curated (PR #220)

4. dihydrofolate reductase, EC 1.5.1.3
   dihydrofolic acid + H+ + NADPH → NADP(+) + THF  (cytoplasm)
   Genes: DFR1
   KEGG R00939; MetaNetX MNXR97401

5. dihydroneopterin aldolase, EC 2.5.1.15, 2.7.6.3, 4.1.2.25
   7,8-dihydroneopterin → 2-amino-6-(hydroxymethyl)-7,8-dihydropteridin-4-ol + glycolaldehyde  (mitochondrion)
   Genes: FOL1
   KEGG R03504; MetaNetX MNXR97415

6. 2-amino-4-hydroxy-6-hydroxymethyldihydropteridine diphosphokinase, EC 2.5.1.15, 2.7.6.3, 4.1.2.25
   2-amino-6-(hydroxymethyl)-7,8-dihydropteridin-4-ol + ATP → (2-amino-4-hydroxy-7,8-dihydropteridin-6-yl)methyl trihydrogen diphosphate + AMP + H+  (mitochondrion)
   Genes: FOL1
   KEGG R03503; MetaNetX MNXR100694

7. dihydropteroate synthase, EC 2.5.1.15, 2.7.6.3, 4.1.2.25
   (2-amino-4-hydroxy-7,8-dihydropteridin-6-yl)methyl trihydrogen diphosphate + 4-aminobenzoate → 7,8-dihydropteroate + diphosphate  (mitochondrion)
   Genes: FOL1
   KEGG R03067; MetaNetX MNXR140085
   Note: MetaNetX ID curated (PR #220)

8. dihydropteroate synthase, EC 2.5.1.15, 2.7.6.3, 4.1.2.25
   2-amino-6-(hydroxymethyl)-7,8-dihydropteridin-4-ol + 4-aminobenzoate → 7,8-dihydropteroate + H2O  (mitochondrion)
   Genes: FOL1
   KEGG R03066; MetaNetX MNXR140386
   Note: MetaNetX ID curated (PR #220)

9. GTP cyclohydrolase I, EC 3.5.4.16
   GTP + H2O → 7,8-dihydroneopterin 3'-triphosphate + formate + H+  (cytoplasm)
   Genes: FOL2
   KEGG R00424; MetaNetX MNXR100453

10. alkaline phosphatase (dihydroneopterin), EC 3.1.3.1, 3.1.3.54, 3.1.7.6
   7,8-dihydroneopterin 3'-triphosphate + 3 H2O → 7,8-dihydroneopterin + 2 H+ + 3 phosphate  (cytoplasm)
   Genes: PHO8
   KEGG R04620; MetaNetX MNXR139295
   Note: MetaNetX ID curated (PR #220)

11. dihydroneopterin triphosphate pyrophosphatase
   7,8-dihydroneopterin 3'-triphosphate + H2O → 7,8-dihydroneopterin 3'-phosphate + diphosphate + H+  (cytoplasm)
   KEGG R04638; MetaNetX MNXR97680

12. dihydroneopterin monophosphate dephosphorylase, EC 3.6.-.-
   7,8-dihydroneopterin 3'-phosphate + H2O → 7,8-dihydroneopterin + phosphate  (cytoplasm)
   Genes: GET3
   KEGG R04621; MetaNetX MNXR126238
   Note: MetaNetX ID curated (PR #220)

Subsystem: Folate biosynthesis